Tyrosine, Tryptophan, and Phenylalanine Metabolism in Escherichia coli str. K-12 substr. MG1655
Subsystem of Escherichia coli str. K-12 substr. MG1655 (NBISweden/workshop_omics_integration), a genome-scale metabolic model of Escherichia coli str. K-12 substr. MG1655. It holds 23 reactions and 24 genes.

reaction | equation | compartment | EC | gene rule | PMID
DDPA: 3-deoxy-D-arabino-heptulosonate 7-phosphate synthetase | D-Erythrose 4-phosphate + H2O + Phosphoenolpyruvate → 2-Dehydro-3-deoxy-D-arabino-heptonate 7-phosphate + Phosphate | cytosol | 2.5.1.54 | aroG or aroF or aroH | -
DHQS: 3-dehydroquinate synthase | 2-Dehydro-3-deoxy-D-arabino-heptonate 7-phosphate → 3-Dehydroquinate + Phosphate | cytosol | 4.2.3.4 | aroB | -
DHQTi: 3-dehydroquinate dehydratase, irreversible | 3-Dehydroquinate → 3-Dehydroshikimate + H2O | cytosol | 4.2.1.10 | aroD | -
SHK3Dr: Shikimate dehydrogenase | 3-Dehydroshikimate + H+ + NADPH ⇌ NADP+ + Shikimate | cytosol | 1.1.1.25, 1.1.1.282 | ydiB or aroE | -
SHKK: Shikimate kinase | ATP + Shikimate → ADP + H+ + Shikimate 5-phosphate | cytosol | 2.7.1.71 | aroK or aroL | -
PSCVT: 3-phosphoshikimate 1-carboxyvinyltransferase | Phosphoenolpyruvate + Shikimate 5-phosphate ⇌ 5-O-(1-Carboxyvinyl)-3-phosphoshikimate + Phosphate | cytosol | 2.5.1.19 | aroA | -
CHORS: Chorismate synthase | 5-O-(1-Carboxyvinyl)-3-phosphoshikimate → Chorismate + Phosphate | cytosol | 4.2.3.5 | aroC | -
ANS: Anthranilate synthase | Chorismate + L-Glutamine → Anthranilate + L-Glutamate + H+ + Pyruvate | cytosol | 4.1.3.27 | trpD and trpE | -
ACANTHAT: Acetyl-CoA:anthranilate acetyltransferase | Acetyl-CoA + Anthranilate → N-Acetylanthranilate + CoA | cytosol | - | nhoA | -
ANPRT: Anthranilate phosphoribosyltransferase | Anthranilate + 5-Phospho-alpha-D-ribose 1-diphosphate → Diphosphate + N-(5-Phospho-D-ribosyl)anthranilate | cytosol | 2.4.2.18 | trpD | -
PRAIi: Phosphoribosylanthranilate isomerase (irreversible) | N-(5-Phospho-D-ribosyl)anthranilate → 1-(2-Carboxyphenylamino)-1-deoxy-D-ribulose 5-phosphate | cytosol | 5.3.1.24 | trpC | -
IGPS: Indole-3-glycerol-phosphate synthase | 1-(2-Carboxyphenylamino)-1-deoxy-D-ribulose 5-phosphate + H+ → C'-(3-Indolyl)-glycerol 3-phosphate + CO2 + H2O | cytosol | 4.1.1.48 | trpC | -
TRPS1: Tryptophan synthase (indoleglycerol phosphate) | C'-(3-Indolyl)-glycerol 3-phosphate + L-Serine → Glyceraldehyde 3-phosphate + H2O + L-Tryptophan | cytosol | 4.2.1.20 | trpA and trpB | -
TRPAS2: Tryptophanase (L-tryptophan) | H2O + L-Tryptophan ⇌ Indole + Ammonium + Pyruvate | cytosol | 4.1.99.1 | tnaA | -
TRPS2: Tryptophan synthase (indole) | Indole + L-Serine → H2O + L-Tryptophan | cytosol | 4.2.1.122, 4.2.1.20 | trpA and trpB | -
TRPS3: Tryptophan synthase (indoleglycerol phosphate) | C'-(3-Indolyl)-glycerol 3-phosphate → Glyceraldehyde 3-phosphate + Indole | cytosol | 4.1.2.8, 4.2.1.20 | trpA and trpB | -
PHETA1: Phenylalanine transaminase | 2-Oxoglutarate + L-Phenylalanine ⇌ L-Glutamate + Phenylpyruvate | cytosol | 2.6.1.1, 2.6.1.5, 2.6.1.57 | aspC or tyrB or ilvE | -
TYRTA: Tyrosine transaminase | 2-Oxoglutarate + L-Tyrosine ⇌ 3-(4-Hydroxyphenyl)pyruvate + L-Glutamate | cytosol | 2.6.1.1, 2.6.1.5, 2.6.1.57 | tyrB or aspC | -
CHORM: Chorismate mutase | Chorismate → Prephenate | cytosol | 5.4.99.5 | pheA or tyrA | -
PPND: Prephenate dehydrogenase | NAD+ + Prephenate → 3-(4-Hydroxyphenyl)pyruvate + CO2 + NADH | cytosol | 1.3.1.12 | tyrA | -
PPNDH: Prephenate dehydratase | H+ + Prephenate → CO2 + H2O + Phenylpyruvate | cytosol | 4.2.1.51, 4.2.1.91 | pheA | -
QUINDH: Quinate dehydrogenase | NAD+ + Quinate ⇌ 3-Dehydroquinate + 2 H+ + NADH | cytosol | 1.1.1.24, 1.1.1.282 | ydiB | -
TYRPpp: Phospho-L-tyrosine phosphatase (periplasmic) | H2O + Phosphotyrosine → Phosphate + L-Tyrosine | periplasm | - | aphA | -

Genes: nhoA, trpD, trpE, pheA, tyrA, aroC, aroG, aroF, aroH, aroB, aroD, trpC, aspC, tyrB, ilvE, aroA, ydiB, aroE, aroK, aroL, tnaA, trpA, trpB, aphA